Lysine degradation in Leptospira santarosai serovar Shermani str. LT 821
Subsystem of KBase model GCF_000313175.2, a genome-scale metabolic model of Leptospira santarosai serovar Shermani str. LT 821. It holds 3 reactions and 4 genes.
The model file names no subsystems; reactions are grouped by the subsystem or pathway that their identifiers have in BiGG, VMH, KEGG or MetaCyc, so a group may be only a fragment of its pathway.

- 2-Oxo-6-aminocaproate => H2O + H+ + delta1-Piperideine-2-carboxylate in the cytosol. 6-Amino-2-oxohexanoate cyclation, no gene assigned. KEGG R04175.
- L-Lysine <=> L-beta-Lysine in the cytosol. L-Lysine 2,3-aminomutase (EC 5.4.3.2), encoded by LSS_RS05485 and LSS_RS18525. KEGG R00461.
- NADH + H+ + Crotonyl-CoA => NAD + Butyryl-CoA in the cytosol. Butanoyl-CoA:(acceptor) 2,3-oxidoreductase (EC 1.3.1.44, 1.3.8.1), encoded by LSS_RS01215 and LSS_RS13615. KEGG R01171.